# Thiamine metabolism - Mycobacterium intracellulare subsp. yongonense
KEGG pathway myo00730
Organism: Mycobacterium intracellulare subsp. yongonense (Prokaryotes > Bacteria > Actinomycetota > Mycobacterium)
Genes are placed on KEGG's reference pathway by orthology. The organism may not use every step.
Class: Metabolism > Metabolism of cofactors and vitamins

Thiamine biosynthesis, prokaryotes, AIR (+ DXP/glycine) => TMP/TPP (module M00895, partly present)
1. Sulfur-carrier protein => Adenylyl-[sulfur-carrier protein]. Reaction R07459. No gene is listed for this step.
2. Adenylyl-[sulfur-carrier protein] => Thiocarboxy-[sulfur-carrier protein]. Reaction R07461. No gene is listed for this step.
3. New starting compound: Glycine => Iminoglycine. Glycine + Oxygen <=> Iminoglycine + Hydrogen peroxide (R07463, EC 1.4.3.19). Catalysed by glycine oxidase: OEM_46730.
4. 1-Deoxy-D-xylulose 5-phosphate + Iminoglycine + Thiocarboxy-[sulfur-carrier protein] => 2-[(2R,5Z)-2-Carboxy-4-methylthiazol-5(2H)-ylidene]ethyl phosphate. 1-Deoxy-D-xylulose 5-phosphate + Iminoglycine + Thiocarboxy-[sulfur-carrier protein] <=> 2-[(2R,5Z)-2-Carboxy-4-methylthiazol-5(2H)-ylidene]ethyl phosphate + Sulfur-carrier protein + 2 H2O (R10247, EC 2.8.1.10). Catalysed by thiazole synthase: OEM_46710.
5. 2-[(2R,5Z)-2-Carboxy-4-methylthiazol-5(2H)-ylidene]ethyl phosphate => 2-(2-Carboxy-4-methylthiazol-5-yl)ethyl phosphate. Reaction R09977. No gene is listed for this step.
6. New starting compound: Aminoimidazole ribotide => 4-Amino-2-methyl-5-(phosphooxymethyl)pyrimidine. Aminoimidazole ribotide + S-Adenosyl-L-methionine <=> 4-Amino-2-methyl-5-(phosphooxymethyl)pyrimidine + 5'-Deoxyadenosine + L-Methionine + Formate + CO (R03472, EC 4.1.99.17). Catalysed by phosphomethylpyrimidine synthase: OEM_46490.
7. 4-Amino-2-methyl-5-(phosphooxymethyl)pyrimidine => 4-Amino-5-hydroxymethyl-2-methylpyrimidine diphosphate. ATP + 4-Amino-2-methyl-5-(phosphooxymethyl)pyrimidine <=> ADP + 4-Amino-5-hydroxymethyl-2-methylpyrimidine diphosphate (R04509, EC 2.7.4.7). Catalysed by hydroxymethylpyrimidine/phosphomethylpyrimidine kinase: OEM_46500.
8. 4-Amino-5-hydroxymethyl-2-methylpyrimidine diphosphate + 2-(2-Carboxy-4-methylthiazol-5-yl)ethyl phosphate => Thiamin monophosphate. 4-Amino-5-hydroxymethyl-2-methylpyrimidine diphosphate + 2-(2-Carboxy-4-methylthiazol-5-yl)ethyl phosphate <=> Thiamin monophosphate + Diphosphate + CO2 (R10712, EC 2.5.1.3). Catalysed by thiamine-phosphate pyrophosphorylase: OEM_46740.
9. Thiamin monophosphate => Thiamin diphosphate. ATP + Thiamin monophosphate <=> ADP + Thiamin diphosphate (R00617, EC 2.7.4.16). Catalysed by thiamine-monophosphate kinase: OEM_37120.

Thiamine salvage pathway, HMP/HET => TMP (module M00899, partly present)
1. 5-(2-Hydroxyethyl)-4-methylthiazole => 4-Methyl-5-(2-phosphooxyethyl)thiazole. Reaction R04448. No gene is listed for this step.
2. New starting compound: 4-Amino-5-hydroxymethyl-2-methylpyrimidine => 4-Amino-2-methyl-5-(phosphooxymethyl)pyrimidine. ATP + 4-Amino-5-hydroxymethyl-2-methylpyrimidine <=> ADP + 4-Amino-2-methyl-5-(phosphooxymethyl)pyrimidine (R03471, EC 2.7.1.49). Catalysed by hydroxymethylpyrimidine/phosphomethylpyrimidine kinase: OEM_46500.
3. 4-Amino-2-methyl-5-(phosphooxymethyl)pyrimidine => 4-Amino-5-hydroxymethyl-2-methylpyrimidine diphosphate. Reaction R04509 (OEM_46500), as in step 7 of module M00895.
4. 4-Amino-5-hydroxymethyl-2-methylpyrimidine diphosphate + 4-Methyl-5-(2-phosphooxyethyl)thiazole => Thiamin monophosphate. 4-Amino-5-hydroxymethyl-2-methylpyrimidine diphosphate + 4-Methyl-5-(2-phosphooxyethyl)thiazole <=> Diphosphate + Thiamin monophosphate (R03223, EC 2.5.1.3). Catalysed by thiamine-phosphate pyrophosphorylase: OEM_46740.

Further reactions
Thiamin monophosphate => Thiamine. Thiamin monophosphate + H2O <=> Thiamine + Orthophosphate (R02135, EC 3.1.3.100). Catalysed by ribosome biogenesis GTPase / thiamine phosphate phosphatase: OEM_40730.
Thiamin diphosphate => Thiamin monophosphate. Thiamin diphosphate + H2O <=> Thiamin monophosphate + Orthophosphate (R00615, EC 3.6.1.-). Catalysed by ribosome biogenesis GTPase / thiamine phosphate phosphatase: OEM_40730.
Thiamin diphosphate => Thiamin triphosphate. Thiamin diphosphate + ADP <=> Thiamin triphosphate + AMP (R11319, EC 2.7.4.3). Catalysed by adenylate kinase: OEM_43470.
D-Glyceraldehyde 3-phosphate + Pyruvate => 1-Deoxy-D-xylulose 5-phosphate. Pyruvate + D-Glyceraldehyde 3-phosphate <=> 1-Deoxy-D-xylulose 5-phosphate + CO2 (R05636, EC 2.2.1.7). Catalysed by 1-deoxy-D-xylulose-5-phosphate synthase: OEM_34460.
[Enzyme]-cysteine + L-Cysteine => [Enzyme]-S-sulfanylcysteine. [Enzyme]-cysteine + L-Cysteine <=> [Enzyme]-S-sulfanylcysteine + L-Alanine (R07460, EC 2.8.1.7). Catalysed by cysteine desulfurase: OEM_37590.
